One subsystem of AGORA2 Arcobacter butzleri 7h1h, a genome-scale metabolic model of Arcobacter butzleri 7h1h, version 2.01: 4 reactions and 1 gene.

reaction | equation | compartment | EC | gene rule | PMID
GD1b synthase | CMP-N-acetyl-beta-neuraminate(2-) + ganglioside GM1 <-> CMP + GD1b + proton | cytosol | - | A7H1H_RS02140 | -
GD2 synthase | N-Acetyl-D-galactosaminyl-1,4-beta-N-acetylneuraminyl-2,3-alpha-D- galactosyl-1,4-beta-D-glucosylceramide + CMP-N-acetyl-beta-neuraminate(2-) <-> CMP + GD2 + proton | cytosol | - | A7H1H_RS02140 | -
GQ1 synthase | CMP-N-acetyl-beta-neuraminate(2-) + GT1a <-> CMP + GQ1 + proton | cytosol | - | A7H1H_RS02140 | -
GT1b synthase | CMP-N-acetyl-beta-neuraminate(2-) + N-acetylneuraminosyl-D-galactosyl-N-acetyl-D-galactosaminyl-(N-acetylneuraminosyl)-D-galactosyl-D-glucosylceramide dianion <-> CMP + GT1b + proton | cytosol | - | A7H1H_RS02140 | -

Subsystem: O-glycan degradation